AGORA2 Aeromonas veronii AER397: Propanoate metabolism
Organism: Aeromonas veronii AER397
14 reactions and 38 genes.

1. Acetoacetyl Coenzyme A:Acetate Coa-Transferase, EC 6.2.1.16
   Acetoacetate + ATP + CoA -> Acetoacetyl-CoA + AMP + Diphosphate  (cytosol)
   Genes: (HMPREF1169_RS19065 or WP_005355961.1) or ((WP_005354042.1 or HMPREF1169_RS13825 or HMPREF1169_RS09255 or HMPREF1169_RS01520 or WP_013723739.1 or WP_005348998.1 or HMPREF1169_RS10315) and unknown gene)

2. ATP:branched-chain-fatty-acid 1-phosphotransferase
   ATP + H+ + Isobutyrate, 2-Methylpropanoate <-> 2-Methylpropanoyl phosphate + ADP  (cytosol)
   Genes: FOB40_RS16965

3. (S)-Methylmalonyl-CoA hydrolase
   H2O + (S)-methylmalonyl-CoA(5-) <-> Methylmalonate + CoA + H+  (cytosol)
   Genes: HMPREF1169_RS05945

4. 3-Oxopropanoate:NADP+ oxidoreductase (decarboxylating, CoA-acetylating)
   CoA + 3-oxopropanoate + NADP+ <-> H+ + Malonyl-CoA + NADPH  (cytosol)
   Genes: WP_005345266.1 or HMPREF1169_RS10680 or WP_005352767.1 or HMPREF1169_RS07940

5. Malonyl CoA pyruvate carboxytransferase
   Malonyl-CoA + Pyruvate <-> Acetyl-CoA + Oxaloacetate  (cytosol)
   Genes: HMPREF1169_RS19750 or pyrB

6. 2-Methylcitrate Synthase, EC 2.3.3.5
   H2O + Oxaloacetate + Propanoyl-CoA -> 2-methylcitrate(3-) + CoA + H+  (cytosol)
   Genes: (WP_005351876.1 or HMPREF1169_RS08510) or HMPREF1169_RS05680

7. 2-methylcitrate dehydratase, EC 4.2.1.79
   2-methylcitrate(3-) -> (Z)-but-2-ene-1,2,3-tricarboxylate + H2O  (cytosol)
   Genes: HMPREF1169_RS08515 or WP_005351878.1

8. 2-Methylisocitrate Dehydratase, EC 4.2.1.99
   (Z)-but-2-ene-1,2,3-tricarboxylate + H2O <-> (2S,3R)-3-hydroxybutane-1,2,3-tricarboxylate  (cytosol)
   Genes: HMPREF1169_RS16715

9. methylisocitrate lyase, EC 4.1.3.30
   (2S,3R)-3-hydroxybutane-1,2,3-tricarboxylate <-> Pyruvate + Succinate  (cytosol)
   Genes: WP_005351874.1 or HMPREF1169_RS08505

10. S 2 Methyl 3 oxopropanoyl CoA pyruvate carboxyltransferase
   (S)-methylmalonyl-CoA(5-) + Pyruvate <-> Oxaloacetate + Propanoyl-CoA  (cytosol)
   Genes: HMPREF1169_RS19750 or pyrB

11. Phosphate acetyltransferase, EC 2.3.1.8
   phosphate + Propanoyl-CoA -> CoA + Propanoyl phosphate  (cytosol)
   Genes: HMPREF1169_RS01950 or pta

12. Propionate kinase, EC 2.7.2.1
   ADP + Propanoyl phosphate <-> ATP + Propionate  (cytosol)
   Genes: HMPREF1169_RS12785 or HMPREF1169_RS14995 or WP_005354534.1 or HMPREF1169_RS01955 or WP_005349210.1

13. Acetate Coenzyme A Ligase (ADP-Forming), EC 6.2.1.13
   ATP + CoA + Propionate -> ADP + phosphate + Propanoyl-CoA  (cytosol)
   Genes: unknown gene and (HMPREF1169_RS02535 or WP_005349485.1)

14. 2-Oxobutanoate formate lyase, EC 2.3.1.54
   2-Oxobutanoate + CoA -> Formate + Propanoyl-CoA  (cytosol)
   Genes: HMPREF1169_RS10225 or HMPREF1169_RS05480 or HMPREF1169_RS12780 or HMPREF1169_RS13455